Path2Models BMID000000140350: Aminoacyl-tRNA biosynthesis
Organism: Clavibacter michiganensis subsp. michiganensis (strain NCPPB 382)
22 reactions and 23 genes.
The model assigns no subsystems; reactions are grouped by the KEGG pathway of their KEGG reaction, so a group may be only a fragment of its pathway. Arrows are two-way because the pipeline did not curate directions.

reaction | equation | compartment | EC | gene rule | PMID
10-Formyltetrahydrofolate:L-methionyl-tRNA N-formyltransferase | (6S)-5,6,7,8-tetrahydrofolate + N-formylmethionyl-tRNA(fMet) ⇌ 10-formyltetrahydrofolate(2-) + Met-tRNA(Met) | intracellular | 2.1.2.9 | CMM_1775 | -
L-Methionine:tRNAMet ligase (AMP-forming) | H(+) + diphosphate(3-) + AMP + Met-tRNA(Met) ⇌ ATP + L-methionine zwitterion + tRNA(Met) | intracellular | 6.1.1.10 | CMM_2370 | -
L-Cysteine:tRNA(Cys) ligase (AMP-forming) | H(+) + ATP + L-cysteine zwitterion + tRNA(Cys) ⇌ diphosphate(3-) + AMP + L-cysteinyl-tRNA(Cys) | intracellular | 6.1.1.16 | CMM_2488 | -
L-glutamate:tRNA(Glu) ligase (AMP-forming) | ATP + L-glutamate + tRNA(Glu) ⇌ diphosphate(3-) + AMP + L-glutamyl-tRNA(Glu) | intracellular | 6.1.1.17, 6.1.1.24 | CMM_1108 | -
Glu-tRNA(Gln):L-glutamine amido-ligase(ADP-forming) | H2O + ATP + L-glutamine zwitterion + L-glutamyl-tRNA(Glu) ⇌ 2 H(+) + ADP + L-glutamate + Gln-tRNA(Gln) + phosphate | intracellular | 6.3.5.7 | CMM_1407 or CMM_1408 or CMM_1409 | -
Asp-tRNA(Asn):L-glutamine amido-ligase (ADP-forming) | H2O + ATP + L-glutamine zwitterion + L-aspartyl-tRNA(Asn) ⇌ 2 H(+) + ADP + L-glutamate + Asn-tRNA(Asn) + phosphate | intracellular | 6.3.5.6 | CMM_1407 or CMM_1408 or CMM_1409 | -
L-Isoleucine:tRNA(Ile) ligase (AMP-forming) | H(+) + diphosphate(3-) + AMP + L-isoleucyl-tRNA(Ile) ⇌ L-isoleucine zwitterion + ATP + tRNA(Ile) | intracellular | 6.1.1.5 | CMM_1482 | -
L-Histidine:tRNA(His) ligase (AMP-forming) | H(+) + diphosphate(3-) + AMP + L-histidyl-tRNA(His) ⇌ L-histidine zwitterion + ATP + tRNA(His) | intracellular | 6.1.1.21 | CMM_2264 | -
L-Phenylalanine:tRNA(Ala) ligase (AMP-forming) | H(+) + diphosphate(3-) + AMP + L-phenylalanyl-tRNA(Phe) ⇌ ATP + tRNA(Phe) + L-phenylalanine | intracellular | 6.1.1.20 | CMM_2002 or CMM_2003 | -
L-Arginine:tRNA(Arg) ligase (AMP-forming) | 2 H(+) + diphosphate(3-) + AMP + Arg-tRNA(Arg) ⇌ ATP + L-argininium(1+) + tRNA(Arg) | intracellular | 6.1.1.19 | CMM_1150 | -
glycine:tRNA(Gly) ligase (AMP-forming) | H(+) + diphosphate(3-) + AMP + glycyl-tRNA(Gly) ⇌ glycine + ATP + tRNA(Gly) | intracellular | 6.1.1.14 | CMM_1581 | -
L-Aspartate:tRNA(Asp) ligase (AMP-forming) | ATP + L-aspartate(1-) + tRNA(Asp) ⇌ diphosphate(3-) + AMP + L-aspartyl-tRNA(Asn) | intracellular | 6.1.1.12, 6.1.1.23 | CMM_0561 | -
L-Serine:tRNA(Ser) ligase (AMP-forming) | H(+) + diphosphate(3-) + AMP + L-seryl-tRNA(Ser) ⇌ ATP + L-serine + tRNA(Ser) | intracellular | 6.1.1.11 | CMM_0515 | -
L-serine:tRNASec ligase (AMP-forming) | H(+) + ATP + L-serine + tRNA(Sec) ⇌ diphosphate(3-) + AMP + L-seryl-tRNA(Sec) | intracellular | 6.1.1.11 | CMM_0515 | -
L-Valine:tRNAVal ligase (AMP-forming) | H(+) + diphosphate(3-) + AMP + L-valyl-tRNA(Val) ⇌ L-valine zwitterion + ATP + tRNA(Val) | intracellular | 6.1.1.9 | CMM_1472 | -
L-Alanine:tRNA(Ala) ligase (AMP-forming) | H(+) + diphosphate(3-) + AMP + Ala-tRNA(Ala) ⇌ ATP + L-alanine zwitterion + tRNA(Ala) | intracellular | 6.1.1.7 | CMM_1802 | -
L-Lysine:tRNALys ligase (AMP-forming) | H(+) + ATP + L-lysinium(1+) + MNXM95609 ⇌ diphosphate(3-) + AMP + L-lysyl-tRNA(Lys) | intracellular | 6.1.1.6 | CMM_0854 | -
L-Leucine:tRNA(Leu) ligase (AMP-forming) | H(+) + diphosphate(3-) + AMP + Leu-tRNA(Leu) ⇌ L-leucine zwitterion + ATP + tRNA(Leu) | intracellular | 6.1.1.4 | CMM_1547 | -
L-Threonine:tRNA(Thr) ligase (AMP-forming) | H(+) + diphosphate(3-) + AMP + L-threonyl-tRNA(Thr) ⇌ L-threonine zwitterion + ATP + tRNA(Thr) | intracellular | 6.1.1.3 | CMM_1821 | -
L-Tryptophan -tRNA(Trp) ligase (AMP-forming) | H(+) + diphosphate(3-) + AMP + L-tryptophyl-tRNA(Trp) ⇌ ATP + tRNA(Trp) + L-tryptophan zwitterion | intracellular | 6.1.1.2 | CMM_0965 | -
L-Tyrosine:tRNA(Tyr) ligase (AMP-forming) | H(+) + diphosphate(3-) + AMP + L-tyrosyl-tRNA(Tyr) ⇌ ATP + L-tyrosine zwitterion + tRNA(Tyr) | intracellular | 6.1.1.1 | CMM_1990 | -
L-proline:tRNA(Pro) ligase (AMP-forming) | H(+) + diphosphate(3-) + AMP + L-prolyl-tRNA(Pro) ⇌ L-proline + ATP + tRNA(Pro) | intracellular | 6.1.1.15 | CMM_2152 | -

Genes: CMM_1775, CMM_1108, CMM_1482, CMM_2264, CMM_2002, CMM_2003, CMM_1150, CMM_2488, CMM_1581, CMM_0561, CMM_0515, CMM_2370, CMM_1472, CMM_1802, CMM_0854, CMM_1547, CMM_1821, CMM_0965, CMM_1990, CMM_2152, CMM_1407, CMM_1408, CMM_1409